Vitamin A metabolism in Homo sapiens
Subsystem of Recon205_20150128 (opencobra/cobratoolbox), a genome-scale metabolic model of Homo sapiens. It holds 80 reactions and 32 genes.

- O2 + beta-carotene => 2 All-trans-Retinal in the cytosol. beta-Carotene dioxygenase (EC 1.14.99.36), encoded by BCO1. PMID 10799297, 11401432, 1503811.
- H2O + NAD+ + All-trans-Retinal => 2 H+ + NADH + all-trans-retinoate in the cytosol. retinal dehydrogenase (EC 1.2.1.36), no gene assigned. PMID 1503811.
- O2 + 2 all-trans-retinoate => 2 4-oxo-retinoic acid in the cytosol. 4-oxo-retinoic acid formation (oxidation), no gene assigned. PMID 1503811.
- 4-oxo-retinoic acid <=> 13-cis-oxo-retinoic acid in the cytosol. 13-cis-4-oxo-retinoic acid isomerase, no gene assigned. PMID 1503811.
- O2 + H+ + NADPH + all-trans-retinoate => H2O + NADP+ + 4 hydroxy retinoic acid in the cytosol. retinoic acid hydroxylation (P450) (EC 1.14.14.1), no gene assigned. PMID 1503811.
- all-trans-retinoate <=> 13-cis-retinoate in the cytosol. 13-cis-retinoic acid isomerase, encoded by (GSTM1) or (GSTM1). PMID 1503811, 9677409, 9806904.
- O2 + 2 13-cis-retinoate => 2 13-cis-oxo-retinoic acid in the cytosol. 13-cis-4-oxo-retinoic acid formation (oxidation), no gene assigned. PMID 1503811.
- 2 O2 + 2 H+ + 2 NADPH + 13-cis-retinoate => 3 H2O + 2 NADP+ + 4-oxo-13-cis-retinoate in the cytosol. RE1942, no gene assigned. PMID 10823918, 12091498.
- UDP-D-glucuronate + 13-cis-retinoate => UDP + 13-cis-retinoyl glucuronide in the cytosol. RE2147 (EC 2.4.1.17), encoded by UGT1A1. PMID 10702251.
- O2 + H+ + NADPH + 13-cis-retinoate => H2O + NADP+ + 5,6-epoxy-13-cis-retinoate in the cytosol. RE2248, no gene assigned. PMID 11221542.
- O2 + H+ + NADPH + 13-cis-retinoate => H2O + NADP+ + 5,8-epoxy-13-cis-retinoate in the cytosol. RE2249, no gene assigned. PMID 11221542.
- ATP + CoA + all-trans-retinoate => AMP + Diphosphate + retinoyl CoA in the cytosol. Retinoyl CoA formation, no gene assigned. PMID 1503811.
- O2 + H+ + NADPH + all-trans-retinoate => H2O + NADP+ + 18-hydroxy-all-trans-retinoate in the cytosol. RE1943, no gene assigned. PMID 10823918, 12091498.
- all-trans-retinoate <=> 9-cis-retinoate in the cytosol. RE2658, no gene assigned. PMID 9647871.
- 9-cis-retinoate <=> 9,13-cis-retinoate in the cytosol. RE1907, no gene assigned. PMID 9380738.
- 2 O2 + 2 H+ + 2 NADPH + 9-cis-retinoate => 3 H2O + 2 NADP+ + 4-oxo-9-cis-retinoate in the cytosol. RE1941, no gene assigned. PMID 10823918, 12091498.
- UDP-D-glucuronate + 4-oxo-9-cis-retinoate => UDP + 4-oxo-9-cis-retinoyl-beta-glucuronide in the cytosol. RE2151 (EC 2.4.1.17), encoded by UGT1A1. PMID 8295481.
- H+ + NADPH + 4-oxo-9-cis-retinoate <=> NADP+ + 9-cis-4-oxo-13,14-dihydro-retinoate in the cytosol. RE2252, no gene assigned. PMID 12117568.
- UDP-D-glucuronate + 9-cis-retinoate => UDP + 9-cis-retinoyl-beta-D-glucuronide in the cytosol. RE2150 (EC 2.4.1.17), encoded by UGT1A1. PMID 8295481.
- H2O + NADP+ + All-trans-Retinal => 2 H+ + NADPH + all-trans-retinoate in the cytosol. retinal dehydrogenase (NADPH), no gene assigned. PMID 1503811.
- All-trans-Retinal <=> 11-cis-retinal in the cytosol. retinal isomerase (11-cis) (EC 5.2.1.3), no gene assigned. PMID 1503811.
- NAD+ + 11-cis-retinol <=> H+ + NADH + 11-cis-retinal in the cytosol. retinol dehydrogenase (11-cis,NADH) (EC 1.1.1.105), encoded by RDH5. PMID 12226107, 1503811, 7836368.
- O2 + H+ + NADPH + 11-cis-retinal => H2O + NADP+ + 4-OH-9-cis-retinal in the cytosol. RE1905, no gene assigned. PMID 9647871.
- All-trans-Retinal <=> all-trans-retinal in the cytosol. retinal isomerase (9-cis) (EC 5.2.1.3), no gene assigned. PMID 1503811.
- NAD+ + 9-cis-retinol <=> H+ + NADH + all-trans-retinal in the cytosol. retinol dehydrogenase (9-cis,NADH) (EC 1.1.1.105), encoded by RDH5. PMID 12226107, 1503811, 7836368, 9115228.
- O2 + H+ + NADPH + all-trans-retinal => H2O + NADP+ + 4-OH-retinal in the cytosol. RE1906, no gene assigned. PMID 9647871.
- NAD+ + All-trans-Retinol <=> H+ + NADH + All-trans-Retinal in the cytosol. retinol dehydrogenase (all-trans) (EC 1.1.1.105), encoded by (RDH5) or (RDH16). PMID 10329026, 12226107, 12534290, 1503811.
- H2O + fatty acid 9-cis-retinol => H+ + 9-cis-retinol + R total 2 position in the extracellular space. retinyl ester hydrolase (9-cis), extracellular, no gene assigned. PMID 1503811.
- H2O + fatty acid 11-cis-retinol => H+ + 11-cis-retinol + R total 2 position in the extracellular space. retinyl ester hydrolase (11-cis), extracellular, no gene assigned. PMID 1503811.
- H2O + fatty acid retinol => H+ + All-trans-Retinol + R total 2 position in the extracellular space. retinyl ester hydrolase, extracellular, no gene assigned. PMID 1503811.
- O2 + H+ + NADPH + All-trans-Retinal => H2O + NADP+ + 4-OH-retinal in the endoplasmic reticulum. RE1906, encoded by CYP1A2. PMID 9647871.
- O2 + H+ + NADPH + All-trans-Retinol => H2O + NADP+ + 4-hydroxyvitamin A1 in the endoplasmic reticulum. RE1938, encoded by CYP26B1. PMID 9581846.
- N-retinylidene-N-retinylethanolamine <=> iso-A2E(13-cis) in the cytosol. RE2138, no gene assigned. PMID 10852960, 11756445.
- N-retinylidene-N-retinylethanolamine <=> iso-A2E(11-cis) in the cytosol. RE2139, no gene assigned. PMID 10852960, 11756445.
- N-retinylidene-N-retinylethanolamine <=> iso-A2E(9-cis) in the cytosol. RE2140, no gene assigned. PMID 10852960, 11756445.
- N-retinylidene-N-retinylethanolamine <=> iso-A2E(9,13-di-cis) in the cytosol. RE2141, no gene assigned. PMID 10852960, 11756445.
- UDP-D-glucuronate + rac-5,6-epoxy-retinoate => UDP + rac-5,6-epoxy-retinoyl-beta-D-glucuronide in the cytosol. RE2146 (EC 2.4.1.17), encoded by UGT1A1. PMID 10702251.
- UDP-D-glucuronate + rac-5,6-epoxy-retinoate => UDP + rac-5,6-epoxy-retinoyl-beta-D-glucuronide in the endoplasmic reticulum. RE2146 (EC 2.4.1.17), encoded by (UGT1A9) or (UGT2B11) or (UGT2B17) or (UGT2B4) or (UGT2B7) or (UGT1A6) or (UGT1A4) or (UGT1A3) or (UGT1A5) or (UGT2B10) or (UGT2B15) or (UGT2B28) or (UGT1A7) or (UGT1A10) or (UGT1A1). PMID 10702251.
- UDP-D-glucuronate + 4-hydroxy-all-trans-retinyl acetate => H+ + UDP + rac-4-hydroxy-4-O-(beta-D-glucuronide)-all-trans-retinyl acetate in the cytosol. RE2149 (EC 2.4.1.17), encoded by UGT1A1. PMID 10702251.
- UDP-D-glucuronate + 4-hydroxy-all-trans-retinyl acetate => H+ + UDP + rac-4-hydroxy-4-O-(beta-D-glucuronide)-all-trans-retinyl acetate in the endoplasmic reticulum. RE2149 (EC 2.4.1.17), encoded by (UGT1A9) or (UGT2B11) or (UGT2B17) or (UGT2B4) or (UGT2B7) or (UGT1A6) or (UGT1A4) or (UGT1A3) or (UGT1A5) or (UGT2B10) or (UGT2B15) or (UGT2B28) or (UGT1A7) or (UGT1A10) or (UGT1A1). PMID 10702251.
- H2O + 2 NAD+ + vitamin A2 <=> 3 H+ + 2 NADH + all-trans-3,4-didehydroretinoate in the cytosol. RE2152, no gene assigned. PMID 9647871.
- N-retinylidene-N-retinylethanolamine <=> iso-A2E(9'-cis) in the cytosol. RE2202, no gene assigned. PMID 10852960, 11756445.
- N-retinylidene-N-retinylethanolamine <=> iso-A2E(11'-cis) in the cytosol. RE2203, no gene assigned. PMID 10852960, 11756445.
- 13,14-epoxy-retinol <=> 14-hydroxy-4,14-retro-retinol in the cytosol. RE2250, no gene assigned. PMID 9647871.
- H2O + 13,14-epoxy-retinol <=> 13,14-dihydroxy-retinol in the cytosol. RE2452, no gene assigned. PMID 7642543.
- All-trans-Retinal <=> all-trans-retinal in the endoplasmic reticulum. RE2651, no gene assigned. PMID 9647871.
- H2O + NAD+ + all-trans-retinal <=> 2 H+ + NADH + 9-cis-retinoate in the endoplasmic reticulum. RE1901 (EC 1.2.1.36), no gene assigned. PMID 10559215, 11007799, 11279029.
- 2 O2 + 2 H+ + 2 NADPH + 9-cis-retinoate => 3 H2O + 2 NADP+ + 4-oxo-9-cis-retinoate in the endoplasmic reticulum. RE1941, encoded by CYP26B1. PMID 10823918, 12091498.
- UDP-D-glucuronate + 4-oxo-9-cis-retinoate => UDP + 4-oxo-9-cis-retinoyl-beta-glucuronide in the endoplasmic reticulum. RE2151 (EC 2.4.1.17), encoded by (UGT1A9) or (UGT2B11) or (UGT2B17) or (UGT2B4) or (UGT2B7) or (UGT1A6) or (UGT1A4) or (UGT1A3) or (UGT1A5) or (UGT2B10) or (UGT2B15) or (UGT2B28) or (UGT1A7) or (UGT1A10) or (UGT1A1). PMID 8295481.
- UDP-D-glucuronate + 9-cis-retinoate => UDP + 9-cis-retinoyl-beta-D-glucuronide in the endoplasmic reticulum. RE2150 (EC 2.4.1.17), encoded by (UGT1A9) or (UGT2B11) or (UGT2B17) or (UGT2B4) or (UGT2B7) or (UGT1A6) or (UGT1A4) or (UGT1A3) or (UGT1A5) or (UGT2B10) or (UGT2B15) or (UGT2B28) or (UGT1A7) or (UGT1A10) or (UGT1A1). PMID 8295481.
- all-trans-retinoate <=> 9-cis-retinoate in the endoplasmic reticulum. RE2658, no gene assigned. PMID 9647871.
- O2 + H+ + NADPH + all-trans-retinal => H2O + NADP+ + 4-OH-9-cis-retinal in the endoplasmic reticulum. RE1905, encoded by CYP1A2. PMID 9647871.
- All-trans-Retinal <=> 13-cis-retinal in the endoplasmic reticulum. RE2655, no gene assigned. PMID 9647871.
- H2O + NAD+ + 13-cis-retinal <=> 2 H+ + NADH + 13-cis-retinoate in the endoplasmic reticulum. RE1903 (EC 1.2.1.36), no gene assigned. PMID 10559215, 11007799.
- 13-cis-retinoate + UDP-D-glucuronate => UDP + 13-cis-retinoyl glucuronide in the endoplasmic reticulum. UDP-glucuronosyltransferase 1-10 precursor, microsomal (13-cis) (EC 2.4.1.17), encoded by (UGT1A8) or (UGT1A10). PMID 14704335, 1503811.
- 2 O2 + 2 H+ + 2 NADPH + 13-cis-retinoate => 3 H2O + 2 NADP+ + 4-oxo-13-cis-retinoate in the endoplasmic reticulum. RE1942, encoded by CYP26B1. PMID 10823918, 12091498.
- all-trans-retinoate <=> 13-cis-retinoate in the endoplasmic reticulum. RE2659, no gene assigned. PMID 9647871.
- O2 + H+ + NADPH + 13-cis-retinal => H2O + NADP+ + 4-OH-13-cis-retinal in the endoplasmic reticulum. RE1904, encoded by CYP26A1. PMID 9647871.
- H2O + NAD+ + 13-cis-retinal <=> 2 H+ + NADH + all-trans-retinoate in the endoplasmic reticulum. RE3050 (EC 1.2.1.36), no gene assigned. PMID 10559215.
- all-trans-retinoate + UDP-D-glucuronate => UDP + retinoyl glucuronide in the endoplasmic reticulum. UDP-glucuronosyltransferase 1-10 precursor, microsomal (EC 2.4.1.17), encoded by (UGT1A10) or (UGT1A8). PMID 15117964, 9295054.
- O2 + H+ + NADPH + all-trans-retinoate => H2O + NADP+ + 18-hydroxy-all-trans-retinoate in the endoplasmic reticulum. RE1943, encoded by CYP26B1. PMID 10823918, 12091498.
- Phosphatidylcholine + All-trans-Retinol => lysophosphatidylcholine + fatty acid retinol in the cytosol. Lecithin retinol acyltransferase, encoded by LRAT. PMID 14596594, 1503811, 15474300.
- H2O + fatty acid retinol => H+ + R total 2 position + All-trans-Retinol in the cytosol. retinyl ester hydrolase, encoded by PNPLA4. PMID 1503811, 15955102.
- NADP+ + All-trans-Retinol => H+ + NADPH + All-trans-Retinal in the cytosol. retinol dehydrogenase (all-trans,NADPH) (EC 1.1.1.105), encoded by (RDH10) or (RDH13) or (RDH12) or (RDH11) or (SDR16C5) or (RDH14) or (RDH8). PMID 12226107, 12372410, 12407145, 1503811, 15258582, 15322982.
- R total 2 coenzyme A + All-trans-Retinol => CoA + fatty acid retinol in the cytosol. retinol acyltransferase (EC 2.3.1.76), no gene assigned. PMID 1503811.
- All-trans-Retinol <=> 11-cis-retinol in the cytosol. retinol isomerase (11-cis) (EC 5.2.1.7), no gene assigned. PMID 1503811.
- Phosphatidylcholine + 11-cis-retinol => lysophosphatidylcholine + fatty acid 11-cis-retinol in the cytosol. Lecithin retinol acyltransferase (11-cis), no gene assigned. PMID 1503811.
- H2O + fatty acid 11-cis-retinol => H+ + R total 2 position + 11-cis-retinol in the cytosol. retinyl ester hydrolase (11-cis), no gene assigned. PMID 1503811.
- NADP+ + 11-cis-retinol => H+ + NADPH + 11-cis-retinal in the cytosol. retinol dehydrogenase (11-cis,NADPH) (EC 1.1.1.105), encoded by (RDH13) or (RDH12) or (RDH11) or (RDH14) or (SDR16C5). PMID 12226107, 12372410, 1503811, 15258582, 15322982.
- All-trans-Retinol <=> 9-cis-retinol in the cytosol. retinol isomerase (9-cis) (EC 5.2.1.7), no gene assigned. PMID 1503811.
- Phosphatidylcholine + 9-cis-retinol => lysophosphatidylcholine + fatty acid 9-cis-retinol in the cytosol. Lecithin retinol acyltransferase (9-cis), no gene assigned. PMID 1503811.
- H2O + fatty acid 9-cis-retinol => H+ + R total 2 position + 9-cis-retinol in the cytosol. retinyl ester hydrolase (9-cis), no gene assigned. PMID 1503811.
- NADP+ + 9-cis-retinol => H+ + NADPH + all-trans-retinal in the cytosol. retinol dehydrogenase (9-cis,NADPH) (EC 1.1.1.105), encoded by (SDR16C5) or (RDH13) or (RDH12) or (RDH11) or (RDH14) or (RDH8). PMID 12226107, 12372410, 12435598, 1503811, 15258582, 15322982.
- All-trans-Retinol <=> 13-cis-retinol in the cytosol. retinol isomerase (13-cis) (EC 5.2.1.7), no gene assigned. PMID 11606944.
- NAD+ + 13-cis-retinol <=> H+ + NADH + 13-cis-retinal in the cytosol. retinol dehydrogenase (13-cis,NADH) (EC 1.1.1.105), encoded by RDH5. PMID 9115228.
- H2O + NAD+ + 13-cis-retinal => 2 H+ + NADH + 13-cis-retinoate in the cytosol. retinal dehydrogenase, no gene assigned. PMID 11606944.
- H2O + NADP+ + 13-cis-retinal => 2 H+ + NADPH + 13-cis-retinoate in the cytosol. retinal dehydrogenase (NADPH), no gene assigned. PMID 11606944.
- O2 + H+ + NADPH + 13-cis-retinal => H2O + NADP+ + 4-OH-13-cis-retinal in the cytosol. RE1904, no gene assigned. PMID 9647871.
- O2 + H+ + NADPH + All-trans-Retinol => H2O + NADP+ + 4-hydroxyvitamin A1 in the cytosol. RE1938, no gene assigned. PMID 9581846.
- All-trans-Retinol <=> H2O + anhydroretinol in the cytosol. RE2251, no gene assigned. PMID 9581846.